A KEGG organism pathway
Organism: Blattabacterium sp. (Blatta orientalis) (Prokaryotes > Bacteria > Bacteroidota > Blattabacterium)
Genes are placed on KEGG's reference pathway by orthology. The organism may not use every step.

## Genes
BLBBOR_167: DNA mismatch repair protein MutS [K03555]
BLBBOR_544: DNA mismatch repair protein MutL [K03572]
BLBBOR_141: DNA helicase II / ATP-dependent DNA helicase PcrA [K03657; EC 5.6.2.4]
BLBBOR_311: DNA polymerase III subunit alpha [K02337; EC 2.7.7.7]
BLBBOR_050: DNA polymerase III subunit beta [K02338; EC 2.7.7.7]
BLBBOR_586: DNA polymerase III subunit gamma/tau [K02343; EC 2.7.7.7]
BLBBOR_528: DNA polymerase III subunit epsilon [K02342; EC 2.7.7.7]
BLBBOR_332: DNA ligase (NAD) [K01972; EC 6.5.1.2]

Name of this pathway: Mismatch repair - Blattabacterium sp. (Blatta orientalis)
KEGG pathway bbq03430
Class: Genetic Information Processing > Replication and repair
